filtered-Reactions.tbl (DriesClose/Validation-PaRMMoSaHN): lactate fermentation to acetate, CO2 and hydrogen (Desulfovibrionales)
Organism: an organism or community that the file does not name
3 reactions and 3 genes.

reaction | equation | compartment | EC | gene rule | PMID
(S)-Lactate:ferricytochrome-c 2-oxidoreductase | 2 Cytochrome c3+ + L-Lactate -> Pyruvate + 2 H+ + 2 Cytochrome c2+ | cytosol | 1.1.2.3 | BPNJPA_09285 | -
acetyl-CoA:phosphate acetyltransferase | Phosphate + Acetyl-CoA <-> CoA + Acetylphosphate | cytosol | 2.3.1.8 | BPNJPA_08640 | -
ATP:acetate phosphotransferase | ATP + Acetate <-> ADP + Acetylphosphate | cytosol | 2.7.2.1 | BPNJPA_08635 | -